One subsystem of SRR9275485.asm1 (Gibbons-Lab/2021_microbiome_course_data), a genome-scale metabolic model of an organism or community that the file does not name: 125 reactions and 87 genes.
The model file names no subsystems; reactions are grouped by the subsystem or pathway that their identifiers have in BiGG, VMH, KEGG or MetaCyc, so a group may be only a fragment of its pathway.

- 3 AMP [extracellular space] + H+ [extracellular space] → 3 AMP [cytosol] + H+ [cytosol]. 3  AMP transport inout via proton symport, no gene assigned.
- 3 CMP [extracellular space] + H+ [extracellular space] → 3 CMP [cytosol] + H+ [cytosol]. 3  CMP transport in via proton symport, no gene assigned.
- 3 methylbutanoic acid [cytosol] + H+ [cytosol] ⇌ 3 methylbutanoic acid [extracellular space] + H+ [extracellular space]. 3 methylbutanoic acid transport H symport, no gene assigned.
- 3 UMP [extracellular space] + H+ [extracellular space] → 3 UMP [cytosol] + H+ [cytosol]. 3  UMP transport in via proton symport, no gene assigned.
- Trans 4 Hydroxy L proline [extracellular space] ⇌ Trans 4 Hydroxy L proline [cytosol]. Trans-4-Hydroxy-L-proline transport (transport mechanism unknown - evidence from biolog data), no gene assigned.
- 5-Methylthio-D-ribose [extracellular space] + H+ [extracellular space] → 5-Methylthio-D-ribose [cytosol] + H+ [cytosol]. 5 Methylthio D ribose transport inout via proton symport, no gene assigned.
- L-Alanine [extracellular space] + ATP [cytosol] + H2O [cytosol] → ADP [cytosol] + L-Alanine [cytosol] + H+ [cytosol] + Phosphate [cytosol]. L-alanine transport via ABC system, encoded by k141_105_38 or k141_28_7 or k141_28_9 or k141_43_60.
- L-Arabinose [extracellular space] + H+ [extracellular space] → L-Arabinose [cytosol] + H+ [cytosol]. L-arabinose transport via proton symport, encoded by k141_11_73 or k141_9_47.
- L-Asparagine [extracellular space] + H+ [extracellular space] → L-Asparagine [cytosol] + H+ [cytosol]. L asparagine reversible transport via proton symport, encoded by k141_85_61.
- Arsenate [cytosol] → Arsenate [extracellular space]. Arsenate transporter, no gene assigned.
- L-Aspartate [extracellular space] + ATP [cytosol] + H2O [cytosol] → ADP [cytosol] + L-Aspartate [cytosol] + H+ [cytosol] + Phosphate [cytosol]. L-aspartate transport via ABC system (EC 3.6.3.21), encoded by k141_105_38 or k141_156_22 or k141_28_7 or k141_43_60.
- L-Aspartate [extracellular space] + H+ [extracellular space] → L-Aspartate [cytosol] + H+ [cytosol]. L aspartate reversible transport via proton symport, encoded by k141_85_61.
- ATP [cytosol] + Biotin [extracellular space] + H2O [cytosol] → ADP [cytosol] + Biotin [cytosol] + H+ [cytosol] + Phosphate [cytosol]. Biotin ABC transporter, encoded by k141_83_95 and k141_89_206.
- ATP [cytosol] + Calcium [cytosol] + H2O [cytosol] → ADP [cytosol] + Calcium [extracellular space] + H+ [cytosol] + Phosphate [cytosol]. Calcium efflux  via ABC system (EC 3.6.3.8), encoded by k141_50_120.
- 2 Ferrocytochrome c C42H53FeN8O6S2 [cytosol] + Hydrogen peroxide [periplasm] → 2 Ferricytochrome c C42H52FeN8O6S2 [cytosol] + 2 H2O [periplasm]. Cytochrome c peroxidase, no gene assigned.
- ATP [cytosol] + Cadmium [cytosol] + H2O [cytosol] → ADP [cytosol] + Cadmium [extracellular space] + H+ [cytosol] + Phosphate [cytosol]. Cadmium transport out via ABC system (EC 3.6.3.3, 3.6.3.46), encoded by k141_128_20 or k141_26_71.
- ATP [cytosol] + Choline sulfate [extracellular space] + H2O [cytosol] → ADP [cytosol] + Choline sulfate [cytosol] + H+ [cytosol] + Phosphate [cytosol]. Choline sulfate transport in via ABC system, encoded by k141_13_42.
- Chromate [cytosol] + H+ [extracellular space] → Chromate [extracellular space] + H+ [cytosol]. Chromate transport out via proton antiport, encoded by k141_120_73.
- Cytosine [extracellular space] + H+ [extracellular space] → Cytosine [cytosol] + H+ [cytosol]. Cytosine transport in via proton symport, no gene assigned.
- Cys Gly [extracellular space] + H+ [extracellular space] → Cys Gly [cytosol] + H+ [cytosol]. Cys Gly transport in via symport, no gene assigned.
- ATP [cytosol] + L-Cysteine [extracellular space] + H2O [cytosol] → ADP [cytosol] + L-Cysteine [cytosol] + H+ [cytosol] + Phosphate [cytosol]. L-cysteine transport via ABC system (EC 3.6.3.21), encoded by k141_105_38 or k141_156_22 or k141_28_7 or k141_43_60.
- Chloride [extracellular space] ⇌ Chloride [cytosol]. Major Facilitator(MFS) TCDB:2.A.1.14.6, encoded by k141_11_62.
- D-Alanine [extracellular space] + H+ [extracellular space] → D-Alanine [cytosol] + H+ [cytosol]. D-alanine transport via proton symport, encoded by k141_43_8.
- Dodecanoate (n-C12:0) [periplasm] + H+ [periplasm] → Dodecanoate (n-C12:0) [cytosol] + H+ [cytosol]. Dodecanoate transport via proton symport, no gene assigned.
- 5'-deoxyribose [cytosol] → 5'-deoxyribose [extracellular space]. 5-Deoxy-D-ribose transport by diffusion, no gene assigned.
- H+ [extracellular space] + D-Serine [extracellular space] → H+ [cytosol] + D-Serine [cytosol]. D-serine transport via proton symport, encoded by k141_43_8.
- 1-deoxy-D-xylulose [extracellular space] ⇌ 1-deoxy-D-xylulose [periplasm]. 1-deoxy-d-xyluose transport, no gene assigned.
- ATP [cytosol] + Fe2+ [extracellular space] + H2O [cytosol] → ADP [cytosol] + Fe2+ [cytosol] + H+ [cytosol] + Phosphate [cytosol]. Iron (II) transport via ABC system, encoded by k141_107_71 or k141_147_7.
- ATP [cytosol] + Iron (Fe3+) [extracellular space] + H2O [cytosol] → ADP [cytosol] + Iron (Fe3+) [cytosol] + H+ [cytosol] + Phosphate [cytosol]. Iron (III) transport via ABC system (EC 3.6.3.30), encoded by k141_105_13 or k141_135_287 or k141_147_7 or k141_43_38 or k141_43_39 or (k141_147_7 and k141_43_38).
- ATP [cytosol] + 2 Citrate [extracellular space] + Iron (Fe3+) [extracellular space] + H2O [cytosol] → ADP [cytosol] + 2 Citrate [cytosol] + Iron (Fe3+) [cytosol] + H+ [cytosol] + Phosphate [cytosol]. Iron  III  dicitrate transport via ABC system, encoded by k141_107_19 or k141_170_93 or k141_43_39 or k141_85_2 or (k141_107_19 and k141_147_6) or (k141_109_4 and k141_147_6) or (k141_147_6 and k141_43_39).
- D-Fructose [periplasm] + H+ [periplasm] → D-Fructose [cytosol] + H+ [cytosol]. D-fructose transport in via proton symport (periplasm), encoded by k141_9_47.
- D Galactarate [extracellular space] + H+ [extracellular space] → D Galactarate [cytosol] + H+ [cytosol]. Galactarate transport in via proton symport, encoded by k141_164_46.
- ATP [cytosol] + Galactomannan(n=4 repeat units mannose, alpha-1,4 man) [extracellular space] + H2O [cytosol] → ADP [cytosol] + Galactomannan(n=4 repeat units mannose, alpha-1,4 man) [cytosol] + H+ [cytosol] + Phosphate [cytosol]. Galactomannan transport via ABC system, encoded by k141_28_7.
- ATP [cytosol] + Galactomannan(n=6 repeat units mannose, alpha-1,4 man) [extracellular space] + H2O [cytosol] → ADP [cytosol] + Galactomannan(n=6 repeat units mannose, alpha-1,4 man) [cytosol] + H+ [cytosol] + Phosphate [cytosol]. Galactomannan transport via ABC system, encoded by k141_28_7.
- Galactitol [extracellular space] + Phosphoenolpyruvate [cytosol] → Galactitol 1-phosphate [cytosol] + Pyruvate [cytosol]. Galactitol transport via PEP:Pyr PTS, encoded by k141_164_44.
- D-Galacturonate [extracellular space] + H+ [extracellular space] → D-Galacturonate [cytosol] + H+ [cytosol]. D-galacturonate transport via proton symport, reversible, encoded by k141_164_46.
- D-Galactose [extracellular space] + H+ [extracellular space] → D-Galactose [cytosol] + H+ [cytosol]. D galactose transport in via proton symport, encoded by k141_169_22 or k141_9_47.
- ATP [cytosol] + Glucomannan (n=4 repeat units, glc beta-1,4 man) [extracellular space] + H2O [cytosol] → ADP [cytosol] + Glucomannan (n=4 repeat units, glc beta-1,4 man) [cytosol] + H+ [cytosol] + Phosphate [cytosol]. Glucomannan transport via ABC system, encoded by k141_28_7.
- ATP [cytosol] + Glucomannan (n=6 repeat units, glc beta-1,4 man) [extracellular space] + H2O [cytosol] → ADP [cytosol] + Glucomannan (n=6 repeat units, glc beta-1,4 man) [cytosol] + H+ [cytosol] + Phosphate [cytosol]. Glucomannan transport via ABC system, encoded by k141_28_7.
- D-Glucuronate [extracellular space] + H+ [extracellular space] → D-Glucuronate [cytosol] + H+ [cytosol]. D-glucuronate transport via proton symport, reversible, encoded by k141_164_46.
- ATP [cytosol] + L-Glutamine [extracellular space] + H2O [cytosol] → ADP [cytosol] + L-Glutamine [cytosol] + H+ [cytosol] + Phosphate [cytosol]. L-glutamine transport via ABC system (EC 3.6.3.21), encoded by k141_105_38 or k141_156_22 or k141_168_10 or k141_28_7 or k141_43_60.
- ATP [cytosol] + Beta-1,3/1,4-glucan (Barley, n=6, Glc beta1->3,4 Glc) [extracellular space] + H2O [cytosol] → ADP [cytosol] + Beta-1,3/1,4-glucan (Barley, n=6, Glc beta1->3,4 Glc) [cytosol] + H+ [cytosol] + Phosphate [cytosol]. Glucan transport via ATP transporter, no gene assigned.
- ATP [cytosol] + Beta-1,3/1,4-glucan (Barley, n=4, Glc beta1->3,4 Glc) [extracellular space] + H2O [cytosol] → ADP [cytosol] + Beta-1,3/1,4-glucan (Barley, n=4, Glc beta1->3,4 Glc) [cytosol] + H+ [cytosol] + Phosphate [cytosol]. Glucan transport via ATP transporter, no gene assigned.
- ATP [cytosol] + L-Glutamate [extracellular space] + H2O [cytosol] → ADP [cytosol] + L-Glutamate [cytosol] + H+ [cytosol] + Phosphate [cytosol]. L-glutamate transport via ABC system (EC 3.6.3.21), encoded by k141_105_38 or k141_156_22 or k141_28_7 or k141_43_60 or k141_99_23.
- ATP [cytosol] + Glycine betaine [extracellular space] + H2O [cytosol] → ADP [cytosol] + Glycine betaine [cytosol] + H+ [cytosol] + Phosphate [cytosol]. Glycine betaine transport via ABC system, encoded by k141_13_42 or (k141_13_42 and k141_13_43) or (k141_100_12 and k141_13_42 and k141_13_43) or (k141_13_42 and k141_13_43 and k141_13_44).
- ATP [cytosol] + Glycine [periplasm] + H2O [cytosol] → ADP [cytosol] + Glycine [cytosol] + H+ [cytosol] + Phosphate [cytosol]. Glycine transport via ABC system, encoded by k141_28_7 or k141_28_9.
- ATP [cytosol] + Reduced glutathione [extracellular space] + H2O [cytosol] → ADP [cytosol] + Reduced glutathione [cytosol] + H+ [cytosol] + Phosphate [cytosol]. Glutathione transport, encoded by k141_156_22.
- Hydrogen sulfide [cytosol] ⇌ Hydrogen sulfide [extracellular space]. H2s transport (diffusion), spontaneous (no gene).
- ATP [cytosol] + H2O [cytosol] + Protoheme [extracellular space] → ADP [cytosol] + H+ [cytosol] + Protoheme [cytosol] + Phosphate [cytosol]. Heme transport via ABC system (EC 3.6.3.41), encoded by k141_135_344.
- ATP [cytosol] + H2O [cytosol] + Hexanesulfonate [extracellular space] → ADP [cytosol] + H+ [cytosol] + Hexanesulfonate [cytosol] + Phosphate [cytosol]. Hexanesulfonate transport via ABC system, encoded by k141_85_22.
- ATP [cytosol] + H2O [cytosol] + L-Histidine [extracellular space] → ADP [cytosol] + H+ [cytosol] + L-Histidine [cytosol] + Phosphate [cytosol]. L-histidine transport via ABC system (EC 3.6.3.21), encoded by k141_105_38 or k141_28_7 or k141_43_60.
- 4-Amino-5-hydroxymethyl-2-methylpyrimidine [extracellular space] + ATP [cytosol] + H2O [cytosol] → 4-Amino-5-hydroxymethyl-2-methylpyrimidine [cytosol] + ADP [cytosol] + H+ [cytosol] + Phosphate [cytosol]. Hydroxymethl pyrimidine phosphate ABC transport, encoded by k141_107_19 or k141_120_76.
- ATP [cytosol] + H2O [cytosol] + L-Isoleucine [extracellular space] → ADP [cytosol] + H+ [cytosol] + L-Isoleucine [cytosol] + Phosphate [cytosol]. L-isoleucine transport via ABC system, encoded by k141_105_38 or k141_28_7 or k141_28_9 or k141_43_60.
- H+ [extracellular space] + Myo-Inositol [extracellular space] → H+ [cytosol] + Myo-Inositol [cytosol]. Inositol transport in via proton symport, encoded by k141_9_47.
- ATP [cytosol] + H2O [cytosol] + L-Leucine [extracellular space] → ADP [cytosol] + H+ [cytosol] + L-Leucine [cytosol] + Phosphate [cytosol]. L-leucine transport via ABC system, encoded by k141_105_38 or k141_28_7 or k141_28_9 or k141_43_60.
- H+ [extracellular space] + L-Leucine [extracellular space] → H+ [cytosol] + L-Leucine [cytosol]. L leucine reversible transport via proton symport, encoded by k141_72_12.
- ATP [cytosol] + H2O [cytosol] + Laminaribiose [extracellular space] → ADP [cytosol] + H+ [cytosol] + Laminaribiose [cytosol] + Phosphate [cytosol]. Laminoribiose transport via ABC-transporter, no gene assigned.
- ATP [cytosol] + H2O [cytosol] + Maltotriose [extracellular space] → ADP [cytosol] + H+ [cytosol] + Maltotriose [cytosol] + Phosphate [cytosol]. Maltotriose transport via ABC system (EC 3.6.3), no gene assigned.
- D-Malate [extracellular space] ⇌ D-Malate [cytosol]. D-Malate transport (transport mechanism unknown - evidence from biolog data), no gene assigned.
- H+ [extracellular space] + L-Malate [extracellular space] → H+ [cytosol] + L-Malate [cytosol]. L malate reversible transport via proton symport, encoded by k141_85_61.
- ATP [cytosol] + H2O [cytosol] + Mannotetraose [extracellular space] → ADP [cytosol] + H+ [cytosol] + Mannotetraose [cytosol] + Phosphate [cytosol]. Mannotetraose transport via ABC transporter, no gene assigned.
- ATP [cytosol] + H2O [cytosol] + L-Methionine [extracellular space] → ADP [cytosol] + H+ [cytosol] + L-Methionine [cytosol] + Phosphate [cytosol]. L-methionine transport via ABC system, encoded by k141_105_38 or k141_136_5 or k141_13_42 or k141_28_7 or k141_43_60 or k141_46_42.
- 4 H+ [cytosol] + Sodium [cytosol] + NADH [cytosol] + Ubiquinone-8 [cytosol] → 3 H+ [periplasm] + Sodium [periplasm] + NAD+ [cytosol] + Ubiquinol-8 [cytosol]. NADH: quinone oxidoreductas, NQR-type, encoded by k141_13_10 and k141_13_11 and k141_13_7 and k141_13_9.
- Potassium [periplasm] + Sodium [periplasm] → Potassium [cytosol] + Sodium [cytosol]. Potassium/sodium symport system (periplasm), encoded by k141_89_176.
- Potassium [extracellular space] ⇌ Potassium [cytosol]. Potassium transport via uniport (facilitated diffusion), encoded by k141_14_46.
- Potassium [cytosol] + Sodium [extracellular space] → Potassium [extracellular space] + Sodium [cytosol]. NAKtr, encoded by k141_87_11.
- ATP [cytosol] + H2O [cytosol] + Potassium [extracellular space] → ADP [cytosol] + H+ [cytosol] + Potassium [cytosol] + Phosphate [cytosol]. Potassium ABC transporter (EC 3.6.3.10, 3.6.3.12), encoded by k141_13_38 or k141_13_39 or k141_28_31 or (k141_13_38 and k141_13_39) or (k141_13_37 and k141_13_38 and k141_13_39).
- 2 H+ [extracellular space] + Sodium [cytosol] → 2 H+ [cytosol] + Sodium [extracellular space]. Sodium proton antiporter (H:NA is 2), encoded by k141_156_33 or k141_164_88 or (k141_106_24 and k141_156_33) or (k141_164_88 and k141_164_89).
- H+ [periplasm] + Ammonium [periplasm] → H+ [cytosol] + Ammonium [cytosol]. Ammonia ireversible transport (periplasm), encoded by k141_100_166.
- Oxalate [extracellular space] ⇌ Oxalate [cytosol]. OXAt_1, no gene assigned.
- Pimelate [extracellular space] → Pimelate [cytosol]. PIMEtr, no gene assigned.
- ATP [cytosol] + H2O [cytosol] + Phosphate [extracellular space] → ADP [cytosol] + H+ [cytosol] + 2 Phosphate [cytosol]. Phosphate transport via ABC system (EC 3.6.3.27), encoded by k141_100_102 or k141_100_103 or k141_100_104 or k141_170_91 or (k141_100_102 and k141_100_103) or (k141_100_102 and k141_100_104) or (k141_100_102 and k141_100_103 and k141_100_104) or (k141_100_102 and k141_100_104 and k141_100_105) or (k141_100_102 and k141_100_103 and k141_100_104 and k141_100_105).
- 3 Sodium [extracellular space] + Phosphate [extracellular space] → 3 Sodium [cytosol] + Phosphate [cytosol]. Phosphate transport in/out via three Na+ symporter, encoded by k141_49_62.
- H2O [cytosol] + Sodium [cytosol] + Diphosphate [cytosol] → H+ [cytosol] + Sodium [extracellular space] + 2 Phosphate [cytosol]. Inorganic diphosphatase (sodium translocation), encoded by k141_103_91.
- ATP [cytosol] + H2O [cytosol] + Diphosphate [extracellular space] → ADP [cytosol] + H+ [cytosol] + Phosphate [cytosol] + Diphosphate [cytosol]. Diphosphate transport in via ABC system, encoded by k141_100_102 and k141_100_104 and k141_100_105.
- H+ [extracellular space] + Diphosphate [extracellular space] → H+ [cytosol] + Diphosphate [cytosol]. Diphosphate transporter,, encoded by k141_170_91.
- ATP [cytosol] + H2O [cytosol] + L-Proline [extracellular space] → ADP [cytosol] + H+ [cytosol] + Phosphate [cytosol] + L-Proline [cytosol]. L-proline transport via ABC system, encoded by k141_105_38 or k141_135_287 or k141_13_42 or k141_28_7 or k141_43_60 or (k141_13_42 and k141_13_43) or (k141_13_42 and k141_13_43 and k141_13_44).
- ATP [cytosol] + H2O [cytosol] + Putrescine [extracellular space] → ADP [cytosol] + H+ [cytosol] + Phosphate [cytosol] + Putrescine [cytosol]. Putrescine transport via ABC system (EC 3.6.3.31), encoded by k141_105_13 or (k141_105_13 and k141_105_14 and k141_105_15) or (k141_105_13 and k141_105_15 and k141_105_16) or (k141_105_13 and k141_105_14 and k141_105_15 and k141_105_16).
- H+ [extracellular space] + Raffinose [extracellular space] → H+ [cytosol] + Raffinose [cytosol]. Raffinose transport in via proton symport, no gene assigned.
- H+ [extracellular space] + Riboflavin C17H20N4O6 [extracellular space] → H+ [cytosol] + Riboflavin C17H20N4O6 [cytosol]. Riboflavin transport in via proton symport, encoded by k141_83_95 and k141_89_206.
- Salicylate [extracellular space] ⇌ Salicylate [cytosol]. SALCt, no gene assigned.
- ATP [cytosol] + H2O [cytosol] + L-Serine [periplasm] → ADP [cytosol] + H+ [cytosol] + Phosphate [cytosol] + L-Serine [cytosol]. L-serine transport via ABC system (periplasm), encoded by k141_28_9.
- ATP [cytosol] + H2O [cytosol] + Iron bound extracellular staphyloferrin A [extracellular space] → ADP [cytosol] + Fe2+ [cytosol] + H+ [cytosol] + Phosphate [cytosol] + Staphyloferrin A [cytosol]. Siderophore Mediated Iron Acquisition: Staphyloferrin B transport via ABC, encoded by k141_147_7.
- ATP [cytosol] + H2O [cytosol] + Staphyloferrin A [cytosol] → ADP [cytosol] + H+ [cytosol] + Phosphate [cytosol] + Staphyloferrin A [extracellular space]. Siderophore Mediated Iron Acquisition: Staphyloferrin A export, encoded by k141_147_7.
- H+ [extracellular space] + Sulfate [extracellular space] → H+ [cytosol] + Sulfate [cytosol]. Sulfate transport in via proton symport, encoded by k141_135_324.
- ATP [cytosol] + H2O [cytosol] + Spermidine [extracellular space] → ADP [cytosol] + H+ [cytosol] + Phosphate [cytosol] + Spermidine [cytosol]. Spermidine transport via ABC system (EC 3.6.3.31), encoded by k141_105_13 or k141_105_15 or (k141_105_13 and k141_105_14 and k141_105_15) or (k141_105_13 and k141_105_15 and k141_105_16).
- ATP [cytosol] + H2O [cytosol] + Sulfate [extracellular space] → ADP [cytosol] + H+ [cytosol] + Phosphate [cytosol] + Sulfate [cytosol]. Sulfate transport via ABC system (EC 3.6.3.25), encoded by k141_135_324 or k141_168_10 or k141_28_7.
- Sulfur [extracellular space] ⇌ Sulfur [cytosol]. Sulfur diffusion, spontaneous (no gene).
- D-tartrate [extracellular space] ⇌ D-tartrate [cytosol]. D-tartrate transport (transport mechanism unknown - evidence from biolog data), no gene assigned.
- ATP [cytosol] + H2O [cytosol] + Taurine [extracellular space] → ADP [cytosol] + H+ [cytosol] + Phosphate [cytosol] + Taurine [cytosol]. Taurine transport via ABC system (EC 3.6.3.36), encoded by k141_85_22.
- H+ [extracellular space] + Urate [extracellular space] → H+ [cytosol] + Urate [cytosol]. Urate permease, encoded by k141_150_69.
- H+ [extracellular space] + Uracil [extracellular space] → H+ [cytosol] + Uracil [cytosol]. Uracil transport in via proton symport, encoded by k141_150_69.
- ATP [cytosol] + H2O [cytosol] + L-Valine [extracellular space] → ADP [cytosol] + H+ [cytosol] + Phosphate [cytosol] + L-Valine [cytosol]. L-valine transport via ABC system, encoded by k141_105_38 or k141_28_7 or k141_28_9 or k141_43_60.
- H+ [extracellular space] + L-Valine [extracellular space] → H+ [cytosol] + L-Valine [cytosol]. L valine reversible transport via proton symport, encoded by k141_72_12.
- H+ [extracellular space] + Xanthine [extracellular space] → H+ [cytosol] + Xanthine [cytosol]. Xanthine transport in via proton symport, encoded by k141_150_69.
- ATP [cytosol] + H2O [cytosol] + Xylotriose [extracellular space] → ADP [cytosol] + H+ [cytosol] + Phosphate [cytosol] + Xylotriose [cytosol]. Xylotriose ABC transport, no gene assigned.
- ATP [cytosol] + H2O [cytosol] + Xylan (4 backbone units, 1 glcur side chain) [extracellular space] → ADP [cytosol] + H+ [cytosol] + Phosphate [cytosol] + Xylan (4 backbone units, 1 glcur side chain) [cytosol]. Oligo-xylan ABC transport, no gene assigned.
- ATP [cytosol] + H2O [cytosol] + Xylobiose [extracellular space] → ADP [cytosol] + H+ [cytosol] + Phosphate [cytosol] + Xylobiose [cytosol]. Xylobiose ABC transport, no gene assigned.
- ATP [cytosol] + H2O [cytosol] + D-Xylose [extracellular space] → ADP [cytosol] + H+ [cytosol] + Phosphate [cytosol] + D-Xylose [cytosol]. D-xylose transport via ABC system, encoded by k141_13_102.
- H+ [extracellular space] + D-Xylose [extracellular space] → H+ [cytosol] + D-Xylose [cytosol]. D-xylose transport in via proton symport, encoded by k141_9_47.
- ATP [cytosol] + H2O [cytosol] + Zinc [extracellular space] → ADP [cytosol] + H+ [cytosol] + Phosphate [cytosol] + Zinc [cytosol]. Zinc transport via ABC system (EC 3.6.3.5), encoded by k141_128_20 or k141_135_287 or (k141_135_286 and k141_135_287) or (k141_135_287 and k141_72_42) or (k141_13_88 and k141_72_42).
- Folate [extracellular space] → Folate [cytosol]. Facilitated diffusion, encoded by k141_83_95 and k141_89_206.
- R Acetoin [extracellular space] + ATP [cytosol] + H2O [cytosol] → R Acetoin [cytosol] + ADP [cytosol] + H+ [cytosol] + Phosphate [cytosol]. Acetoin transport via ABC system, encoded by k141_103_146 or (k141_109_4 and k141_99_23).
- R Acetoin [cytosol] + ATP [cytosol] + H2O [cytosol] → R Acetoin [extracellular space] + ADP [cytosol] + H+ [cytosol] + Phosphate [cytosol]. Acetoin efflux  via ABC system, encoded by k141_109_4 and k141_99_23.
- ATP [cytosol] + Choline [extracellular space] + H2O [cytosol] → ADP [cytosol] + Choline [cytosol] + H+ [cytosol] + Phosphate [cytosol]. Choline transport via ABC system, encoded by k141_13_42 or (k141_100_12 and k141_13_42 and k141_13_43).
- ATP [cytosol] + Choline [cytosol] + H2O [cytosol] → ADP [cytosol] + Choline [extracellular space] + H+ [cytosol] + Phosphate [cytosol]. T00114b, encoded by k141_13_42.
- Co2+ [cytosol] ⇌ Co2+ [extracellular space]. Cobalt (Co+2) transport via diffusion (extracellular to cytoplasm), encoded by k141_135_271 or k141_135_65 or k141_170_86.
- ATP [cytosol] + Co2+ [extracellular space] + H2O [cytosol] → ADP [cytosol] + Co2+ [cytosol] + H+ [cytosol] + Phosphate [cytosol]. Cobalt transport via ABC system, encoded by k141_118_11 or k141_135_344 or k141_85_22 or (k141_135_344 and k141_83_95).
- ATP [cytosol] + Copper [extracellular space] + H2O [cytosol] → ADP [cytosol] + Copper [cytosol] + H+ [cytosol] + Phosphate [cytosol]. Copper transport via ABC system (EC 3.6.3.4), encoded by k141_26_71.
- ATP [cytosol] + Copper [cytosol] + H2O [cytosol] → ADP [cytosol] + Copper [extracellular space] + H+ [cytosol] + Phosphate [cytosol]. Copper export via ATPase (EC 3.6.3.4), encoded by k141_26_71.
- L-Lactate [extracellular space] ⇌ L-Lactate [cytosol]. LACLt2, encoded by k141_170_96.
- 2 H+ [extracellular space] + L-Lactate [cytosol] + L-Malate [extracellular space] + Sodium [cytosol] → 2 H+ [cytosol] + L-Lactate [extracellular space] + L-Malate [cytosol] + Sodium [extracellular space]. Malate HNa lactate antiporter, encoded by k141_106_24.
- ATP [cytosol] + H2O [cytosol] + D-Methionine [extracellular space] → ADP [cytosol] + H+ [cytosol] + D-Methionine [cytosol] + Phosphate [cytosol]. D-methionine transport via ABC system, encoded by k141_105_38 or k141_136_5 or k141_13_42 or k141_46_42 or (k141_13_43 and k141_156_22).
- H+ [extracellular space] + D-Methionine [cytosol] → H+ [cytosol] + D-Methionine [extracellular space]. Methionine antiporter, encoded by k141_26_99.
- ATP [cytosol] + H2O [cytosol] + Magnesium [extracellular space] → ADP [cytosol] + H+ [cytosol] + Magnesium [cytosol] + Phosphate [cytosol]. Magnesium transport via ABC system (EC 3.6.3.2), encoded by k141_135_65.
- Magnesium [cytosol] ⇌ Magnesium [extracellular space]. Magnesium transport in/out via permease (no H+), encoded by k141_135_271 or k141_135_65 or k141_13_22 or k141_170_86 or k141_72_74.
- ATP [cytosol] + H2O [cytosol] + Manganese [extracellular space] → ADP [cytosol] + H+ [cytosol] + Manganese [cytosol] + Phosphate [cytosol]. Manganese transport via ABC system (EC 3.6.3.35), encoded by k141_135_287 or k141_26_93 or (k141_135_287 and k141_72_42).
- 2 H+ [extracellular space] + Manganese [cytosol] → 2 H+ [cytosol] + Manganese [extracellular space]. Mn2t, encoded by k141_85_16.
- H+ [extracellular space] + Manganese [extracellular space] → H+ [cytosol] + Manganese [cytosol]. Manganese transport in via proton symport, encoded by k141_85_16.
- ATP [cytosol] + H2O [cytosol] + Molybdate [extracellular space] → ADP [cytosol] + H+ [cytosol] + Molybdate [cytosol] + Phosphate [cytosol]. Molybdate transport via ABC system (EC 3.6.3.29), encoded by k141_105_15 and k141_136_5.
- ATP [cytosol] + H2O [cytosol] + Molybdate [cytosol] → ADP [cytosol] + H+ [cytosol] + Molybdate [extracellular space] + Phosphate [cytosol]. T06232b (EC 3.6.3.29), encoded by k141_105_15 and k141_136_5.
- ATP [cytosol] + H2O [cytosol] + Nickel [extracellular space] → ADP [cytosol] + H+ [cytosol] + Nickel [cytosol] + Phosphate [cytosol]. Nickel transport via ABC system (EC 3.6.3.24), encoded by k141_156_22 or k141_28_28.
- Nickel [cytosol] ⇌ Nickel [extracellular space]. Nickel transport in/out via permease(noH+), encoded by k141_170_86.
- ATP [cytosol] + H2O [cytosol] + D-Ribose [extracellular space] → ADP [cytosol] + H+ [cytosol] + Phosphate [cytosol] + D-Ribose [cytosol]. D-ribose transport via ABC system (EC 3.6.3.17), encoded by k141_118_11 or k141_13_102 or (k141_13_102 and k141_28_79).
- ATP [cytosol] + H2O [cytosol] + D-Ribose [cytosol] → ADP [cytosol] + H+ [cytosol] + Phosphate [cytosol] + D-Ribose [extracellular space]. D ribose transport out via ABC system, encoded by k141_118_11.

Genes: k141_103_146, k141_109_4, k141_99_23, k141_105_38, k141_28_7, k141_28_9, k141_43_60, k141_11_73, k141_9_47, k141_85_61, k141_156_22, k141_83_95, k141_89_206, k141_50_120, k141_128_20, k141_26_71, k141_13_42, k141_100_12, k141_13_43, k141_135_271, k141_135_65, k141_170_86, k141_118_11, k141_135_344, k141_85_22, k141_120_73, k141_11_62, k141_43_8, k141_107_71, k141_147_7, k141_105_13, k141_135_287, k141_43_38, k141_43_39, k141_107_19, k141_170_93, k141_85_2, k141_147_6, k141_164_46, k141_164_44, k141_169_22, k141_168_10, k141_13_44, k141_120_76, k141_13_38, k141_13_39, k141_28_31, k141_13_37, k141_14_46, k141_170_96, k141_72_12, k141_106_24, k141_136_5, k141_46_42, k141_26_99, k141_13_22, k141_72_74, k141_26_93, k141_72_42, k141_85_16, k141_105_15, k141_13_10, k141_13_11, k141_13_7, k141_13_9, k141_89_176, k141_87_11, k141_156_33, k141_164_88, k141_164_89, k141_100_166, k141_28_28, k141_100_102, k141_100_103, k141_100_104, k141_170_91, k141_100_105, k141_49_62, k141_103_91, k141_105_14, k141_105_16, k141_13_102, k141_28_79, k141_135_324, k141_150_69, k141_135_286, k141_13_88

Subsystem: Transport